D-fructuronate degradation in an organism or community that the file does not name
Subsystem of bin_017 (David-Lee86/min-com-choc), a genome-scale metabolic model of an organism or community that the file does not name. It holds 4 reactions and 3 genes.

1. D-mannonate dehydrogenase (MANNONOXIDOREDUCT-RXN)
   D-fructuronate + NADH + H+ -> D-mannonate + NAD+  (cytosol)
   Genes: (bin_017_contig4_29934_30263_+) or (bin_017_contig4_30302_31468_+)

2. D-mannonate hydro-lyase (MANNONDEHYDRAT-RXN)
   D-mannonate -> H2O + 2-dehydro-3-deoxy-D-gluconate  (cytosol)

3. ATP:2-dehydro-3-deoxy-D-gluconate 6-phosphotransferase (DEOXYGLUCONOKIN-RXN)
   2-dehydro-3-deoxy-D-gluconate + ATP -> H+ + 2-dehydro-3-deoxy-D-gluconate 6-phosphate + ADP  (cytosol)

4. 2-dehydro-3-deoxy-D-gluconate-6-phosphate (KDPGALDOL-RXN)
   2-dehydro-3-deoxy-D-gluconate 6-phosphate -> D-glyceraldehyde 3-phosphate + pyruvate  (cytosol)
   Genes: bin_017_contig2_218940_219563_-